# Cardiolipin Biosynthesis CL(a-13:0/i-13:0/18:2(9Z,11Z)/19:0) (SMP0433450)

Organism: Mus musculus
Category: Metabolite Pathway / Metabolic

## Description
Cardiolipin (CL) is an important component of the inner mitochondrial membrane where it constitutes about 20% of the total lipid composition. It is essential for the optimal function of numerous enzymes that are involved in mitochondrial energy metabolism (Wikipedia). Cardiolipin biosynthesis occurs mainly in the mitochondria, but there also exists an alternative synthesis route for CDP-diacylglycerol that takes place in the endoplasmic reticulum. This second route may supplement this pathway. All membrane-localized enzymes are coloured dark green in the image. First, dihydroxyacetone phosphate (or glycerone phosphate) from glycolysis is used by the cytosolic enzyme glycerol-3-phosphate dehydrogenase [NAD(+)] to synthesize sn-glycerol 3-phosphate. Second, the mitochondrial outer membrane enzyme glycerol-3-phosphate acyltransferase esterifies an acyl-group to the sn-1 position of sn-glycerol 3-phosphate to form 1-acyl-sn-glycerol 3-phosphate (lysophosphatidic acid or LPA). Third, the enzyme 1-acyl-sn-glycerol-3-phosphate acyltransferase converts LPA into phosphatidic acid (PA or 1,2-diacyl-sn-glycerol 3-phosphate) by esterifying an acyl-group to the sn-2 position of the glycerol backbone. PA is then transferred to the inner mitochondrial membrane to continue cardiolipin synthesis. Fourth, magnesium-dependent phosphatidate cytidylyltransferase catalyzes the conversion of PA into CDP-diacylglycerol. Fifth, CDP-diacylglycerol--glycerol-3-phosphate 3-phosphatidyltransferase synthesizes phosphatidylglycerophosphate (PGP). Sixth, phosphatidylglycerophosphatase and protein-tyrosine phosphatase dephosphorylates PGP to form phosphatidylglycerol (PG). Last, cardiolipin synthase catalyzes the synthesis of cardiolipin by transferring a phosphatidyl group from a second CDP-diacylglycerol to PG. It requires a divalent metal cation cofactor.

## References
PMID 3027100, PMID 3755721, PMID 3015943, PMID 1721057, PMID 16682971, PMID 16141072